EMBL GEMs Bifidobacterium breve DSM 20213 JCM 1192: Glycerophospholipid metabolism
Organism: Bifidobacterium breve DSM 20213 JCM 1192
31 reactions and 7 genes.
The model file names no subsystems; reactions are grouped by the subsystem or pathway that their identifiers have in BiGG, VMH, KEGG or MetaCyc, so a group may be only a fragment of its pathway.

- 2-Acyl-sn-glycero-3-phosphoethanolamine (n-C12:0) + ATP + Dodecanoate (n-C12:0) => AMP + Phosphatidylethanolamine (didodecanoyl, n-C12:0) + Diphosphate in the cytosol. 2-acyl-glycerophospho-ethanolamine acyltransferase (n-C12:0), no gene assigned.
- 2-Acyl-sn-glycero-3-phosphoethanolamine (n-C14:0) + ATP + Tetradecanoate (n-C14:0) => AMP + Phosphatidylethanolamine (ditetradecanoyl, n-C14:0) + Diphosphate in the cytosol. 2-acyl-glycerophospho-ethanolamine acyltransferase (n-C14:0), no gene assigned.
- 2-Acyl-sn-glycero-3-phosphoethanolamine (n-C14:1) + ATP + Tetradecenoate (n-C14:1) => AMP + Phosphatidylethanolamine (ditetradec-7-enoyl, n-C14:1) + Diphosphate in the cytosol. 2-acyl-glycerophospho-ethanolamine acyltransferase (n-C14:1), no gene assigned.
- 2-Acyl-sn-glycero-3-phosphoethanolamine (n-C16:1) + ATP + Hexadecenoate (n-C16:1) => AMP + Phosphatidylethanolamine (dihexadec-9enoyl, n-C16:1) + Diphosphate in the cytosol. 2-acyl-glycerophospho-ethanolamine acyltransferase (n-C16:1), no gene assigned.
- 2-Acyl-sn-glycero-3-phosphoethanolamine (n-C18:0) + ATP + Octadecanoate (n-C18:0) => AMP + Phosphatidylethanolamine (dioctadecanoyl, n-C18:0) + Diphosphate in the cytosol. 2-acyl-glycerophospho-ethanolamine acyltransferase (n-C18:0) (EC 2.3.1.40), no gene assigned.
- 2-Acyl-sn-glycero-3-phosphoethanolamine (n-C18:1) + ATP + Octadecenoate (n-C18:1) => AMP + Phosphatidylethanolamine (dioctadec-11-enoyl, n-C18:1) + Diphosphate in the cytosol. 2-acyl-glycerophospho-ethanolamine acyltransferase (n-C18:1), no gene assigned.
- 1,2-Diacyl-sn-glycerol (dihexadecanoyl, n-C16:0) + ATP => ADP + H+ + 1,2-dihexadecanoyl-sn-glycerol 3-phosphate in the cytosol. Diacylglycerol kinase (n-C16:0) (EC 2.7.1.107), no gene assigned.
- CTP + H+ + 1,2-dihexadecanoyl-sn-glycerol 3-phosphate => CDP-1,2-dihexadecanoylglycerol + Diphosphate in the cytosol. CDP-diacylglycerol synthetase (n-C16:0) (EC 2.7.7.41), encoded by BBBR_RS05315 [WP_014483702_1].
- CDP-1,2-dihexadecanoylglycerol + Glycerol 3-phosphate => CMP + H+ + Phosphatidylglycerophosphate (dihexadecanoyl, n-C16:0) in the cytosol. Phosphatidylglycerol synthase (n-C16:0) (EC 2.7.8.5), encoded by BBBR_RS05010 [WP_003829387_1] or pgsA [WP_015438915_1].
- H2O + Phosphatidylglycerophosphate (dihexadecanoyl, n-C16:0) => Phosphatidylglycerol (dihexadecanoyl, n-C16:0) + Phosphate in the cytosol. Phosphatidylglycerol phosphate phosphatase (n-C16:0) (EC 3.1.3.27), no gene assigned.
- 2-hexadecanoyl-sn-glycerol 3-phosphate + H2O => Glycerol 3-phosphate + 2 H+ + Hexadecanoate (n-C16:0) in the cytosol. Lysophospholipase L2 (2-acylglycerophosphotidate, n-C16:0) (EC 3.1.1.5), encoded by BBBR_RS00310 [WP_003827935_1].
- Glycerol 3-phosphate + Palmitoyl-ACP (n-C16:0ACP) => 1-hexadecanoyl-sn-glycerol 3-phosphate + Acyl carrier protein in the cytosol. Glycerol-3-phosphate acyltransferase (C16:0) (EC 2.3.1.15), no gene assigned.
- 1-hexadecanoyl-sn-glycerol 3-phosphate + Palmitoyl-ACP (n-C16:0ACP) => Acyl carrier protein + 1,2-dihexadecanoyl-sn-glycerol 3-phosphate in the cytosol. 1-hexadecanoyl-sn-glycerol 3-phosphate O-acyltransferase (n-C16:0) (EC 2.3.1.51), encoded by BBBR_RS05965 [WP_025332326_1].
- Glycerol 3-phosphate + NAD+ <=> Dihydroxyacetone phosphate + H+ + NADH in the cytosol. Glycerol-3-phosphate dehydrogenase (NAD) (EC 1.1.1.94), encoded by BBBR_RS01430 [WP_014483426_1].
- 2-Acyl-sn-glycero-3-phosphoethanolamine (n-C16:0) + ATP + Hexadecanoate (n-C16:0) => AMP + Phosphatidylethanolamine (dihexadecanoyl, n-C16:0) + Diphosphate in the cytosol. 2-acyl-glycerophospho-ethanolamine acyltransferase (n-C16:0) (EC 2.3.1.40), no gene assigned.
- 2-Acyl-sn-glycero-3-phosphoglycerol (n-C16:0) + H2O => Glycerophosphoglycerol + H+ + Hexadecanoate (n-C16:0) in the cytosol. Lysophospholipase L2 (2-acylglycerophosphoglycerol, n-C16:0), encoded by BBBR_RS00310 [WP_003827935_1].
- Glycerophosphoglycerol + H2O => Glycerol + Glycerol 3-phosphate + H+ in the cytosol. Glycerophosphodiester phosphodiesterase (Glycerophosphoglycerol) (EC 3.1.4.46), encoded by BBBR_RS09110 [WP_003829687_1].
- H2O + Phosphatidylglycerophosphate (dihexadecanoyl, n-C16:0) => Phosphatidylglycerol (dihexadecanoyl, n-C16:0) + Phosphate in the periplasm. Phosphatidylglycerol phosphate phosphatase (periplasm, n-C16:0) (EC 3.1.3.27), no gene assigned.
- 2 Phosphatidylglycerol (dihexadecanoyl, n-C16:0) <=> Cardiolipin (tetrahexadecanoyl, n-C16:0) + Glycerol in the periplasm. Cardiolipin synthase (periplasmic, n-C16:0), no gene assigned.
- Cardiolipin (tetrahexadecanoyl, n-C16:0) + H2O => H+ + 1,2-dihexadecanoyl-sn-glycerol 3-phosphate + Phosphatidylglycerol (dihexadecanoyl, n-C16:0) in the periplasm. Cardiolipin hydrolase (periplasm, n-C16:0), no gene assigned.
- H2O + 1,2-dihexadecanoyl-sn-glycerol 3-phosphate => 1,2-Diacyl-sn-glycerol (dihexadecanoyl, n-C16:0) + Phosphate in the periplasm. Phosphatidate phosphatase (periplasmic, n-C16:0) (EC 3.1.3.4), no gene assigned.
- H2O + 1,2-dihexadecanoyl-sn-glycerol 3-phosphate => 2-hexadecanoyl-sn-glycerol 3-phosphate + Hexadecanoate (n-C16:0) in the periplasm. Phospholipase A1 (phosphatidate, n-C16:0) (periplasm) (EC 3.1.1.32), no gene assigned.
- H2O + Phosphatidylglycerol (dihexadecanoyl, n-C16:0) => 2-Acyl-sn-glycero-3-phosphoglycerol (n-C16:0) + H+ + Hexadecanoate (n-C16:0) in the periplasm. Phospholipase A1 (phosphatidylglycerol, n-C16:0) (periplasm), no gene assigned.
- H2O + Phosphatidylethanolamine (didodecanoyl, n-C12:0) => 2-Acyl-sn-glycero-3-phosphoethanolamine (n-C12:0) + Dodecanoate (n-C12:0) + H+ in the periplasm. Phospholipase A1 (phosphatidylethanolamine, n-C12:0) (periplasm), no gene assigned.
- H2O + Phosphatidylethanolamine (ditetradecanoyl, n-C14:0) => 2-Acyl-sn-glycero-3-phosphoethanolamine (n-C14:0) + H+ + Tetradecanoate (n-C14:0) in the periplasm. Phospholipase A1 (phosphatidylethanolamine, n-C14:0) (periplasm), no gene assigned.
- H2O + Phosphatidylethanolamine (ditetradec-7-enoyl, n-C14:1) => 2-Acyl-sn-glycero-3-phosphoethanolamine (n-C14:1) + H+ + Tetradecenoate (n-C14:1) in the periplasm. Phospholipase A1 (phosphatidylethanolamine, n-C14:1) (periplasm), no gene assigned.
- H2O + Phosphatidylethanolamine (dihexadecanoyl, n-C16:0) => 2-Acyl-sn-glycero-3-phosphoethanolamine (n-C16:0) + H+ + Hexadecanoate (n-C16:0) in the periplasm. Phospholipase A1 (phosphatidylethanolamine, n-C16:0) (periplasm) (EC 3.1.1.32), no gene assigned.
- H2O + Phosphatidylethanolamine (dihexadec-9enoyl, n-C16:1) => 2-Acyl-sn-glycero-3-phosphoethanolamine (n-C16:1) + H+ + Hexadecenoate (n-C16:1) in the periplasm. Phospholipase A1 (phosphatidylethanolamine, n-C16:1) (periplasm), no gene assigned.
- H2O + Phosphatidylethanolamine (dioctadecanoyl, n-C18:0) => 2-Acyl-sn-glycero-3-phosphoethanolamine (n-C18:0) + H+ + Octadecanoate (n-C18:0) in the periplasm. Phospholipase A1 (phosphatidylethanolamine, n-C18:0) (periplasm) (EC 3.1.1.32), no gene assigned.
- H2O + Phosphatidylethanolamine (dioctadec-11-enoyl, n-C18:1) => 2-Acyl-sn-glycero-3-phosphoethanolamine (n-C18:1) + H+ + Octadecenoate (n-C18:1) in the periplasm. Phospholipase A1 (phosphatidylethanolamine, n-C18:1) (periplasm), no gene assigned.
- 5 H+ + 3 NADH + Sulfite => 3 H2O + Hydrogen sulfide + 3 NAD+ in the cytosol. Sulfite reductase, no gene assigned.